flavin biosynthesis III (fungi) in an organism or community that the file does not name
Subsystem of output_orthofinder_from_LF82 (PaulineGHG/aucomana), a genome-scale metabolic model of an organism or community that the file does not name. It holds 4 reactions and 4 genes.

reaction | equation | compartment | EC | gene rule | PMID
3,4-dihydroxy-2-butanone 4-phosphate synthase | D-ribulose 5-phosphate -> formate + H+ + 1-deoxy-L-glycero-tetrulose 4-phosphate | cytosol | - | EC042_3339 | -
6,7-dimethyl-8-ribityllumazine synthase | 5-amino-6-(D-ribitylamino)uracil + 1-deoxy-L-glycero-tetrulose 4-phosphate -> H+ + 6,7-dimethyl-8-(1-D-ribityl)lumazine + phosphate + 2 H2O | cytosol | - | EC042_0450 | -
riboflavin synthase alpha chain | H+ + 2 6,7-dimethyl-8-(1-D-ribityl)lumazine -> 5-amino-6-(D-ribitylamino)uracil + riboflavin | cytosol | - | EC042_1831 | -
GTP cyclohydrolase-2 | 3 H2O + GTP -> 2 H+ + diphosphate + 2,5-diamino-6-(5-phospho-D-ribosylamino)pyrimidin-4(3H)-one + formate | cytosol | - | EC042_1402 | -

Genes: EC042_3339, EC042_1402, EC042_0450, EC042_1831